One subsystem of Leptolyngbya_sp.O-77 (paromita98/RECONSTRUCTION-OF-GENOME-SCALE-METABOLIC-MODEL), a genome-scale metabolic model of an organism or community that the file does not name: 5 reactions and 2 genes.

- D-glucose-6-phosphate ⇌ D-fructose-6-phosphate in the cytosol. D-glucose-6-phosphate aldose-ketose-isomerase (EC 5.3.1.9), encoded by NZ_AP017367_1_1253270_1251738.
- beta-D-Glucose 6-phosphate ⇌ D-fructose-6-phosphate in the cytosol. beta-D-Glucose 6-phosphate ketol-isomerase (EC 5.3.1.9), encoded by NZ_AP017367_1_1253270_1251738.
- GTP + D-Mannose1-phosphate → PPi + GDP-mannose in the cytosol. GTP:alpha-D-mannose-1-phosphate guanylyltransferase (EC 2.7.7.13), encoded by NZ_AP017367_1_2407496_2406471.
- D-glucose-6-phosphate ⇌ beta-D-Glucose 6-phosphate in the cytosol. alpha-D-Glucose 6-phosphate ketol-isomerase (EC 5.3.1.9), encoded by NZ_AP017367_1_1253270_1251738.
- 6-O-phosphonato-alpha-D-glucopyranose ⇌ 6-O-phosphonato-beta-D-fructofuranose in the cytosol. alpha-D-Glucose 6-phosphate ketol-isomerase (EC 5.3.1.9), encoded by NZ_AP017367_1_1253270_1251738.

Subsystem: GDP-mannose biosynthesis